AGORA2 Escherichia coli DEC13C: Cell wall biosynthesis
Organism: Escherichia coli DEC13C
39 reactions and 37 genes.

reaction | equation | compartment | EC | gene rule | PMID
R07384 | CMP + 2 H+ + Plasmenylethanolamine ⇌ 1-Alkenyl-2-acylglycerol + CDP-ethanolamine(1-) | cytosol | - | WP_000964126.1 or BC76_RS23430 | -
Ethanolamine ammonia-lyase | Ethanolamine → Acetaldehyde + Ammonium | cytosol | 4.3.1.7 | (BC76_RS10535 or WP_000769961.1) or (WP_000372367.1 or BC76_RS10540) or (WP_000423729.1 or BC76_RS17635) | -
Ethanolamine phosphorylase | Ethanolamine + phosphate → (2-Aminoethyl)phosphonate + Hydrogen peroxide | cytosol | 4.99.1.- | BC76_RS05610 | -
glucosamine-1-phosphate N-acetyltransferase | Acetyl-CoA + D-Glucosamine 1-phosphate → N-Acetyl-D-glucosamine 1-phosphate + CoA + H+ | cytosol | 2.3.1.157 | 868198.3.4508_5_4.peg | -
glutamine synthetase (uaaAgld) | ATP + Ammonium + Undecaprenyl-diphospho-N-acetylmuramoyl-(N-acetylglucosamine)-L-alanyl-D-glutamyl-L-lysyl-D-alanyl-D-alanine → ADP + H+ + phosphate + Undecaprenyl-diphospho-N-acetylmuramoyl-(N-acetylglucosamine)-L-alanyl-D-glutaminyl-L-lysyl-D-alanyl-D-alanine | cytosol | 6.3.1.2 | BC76_RS03110 | -
3-hydroxybutyryl-CoA dehydrogenase | 3-hydroxyadipyl-CoA + NAD+ → 2 H+ + NADH + 3-Oxoadipyl-CoA | cytosol | 1.1.1.157 | - | -
Hexadecanoyl(palmitoyl)-glycerol-3-phosphate O-acyltransferase | Glycerol 3-phosphate + fa6coa,Iso-C16:0 CoA Isohexadecanoyl-CoA ⇌ 1-hexadecanoyl-sn-glycerol 3-phosphate + CoA | cytosol | - | (WP_001272796.1 or BC76_RS01965) or (BC76_RS07315 and BC76_RS18090) | -
phosphoglucosamine mutase | D-Glucosamine 1-phosphate ⇌ D-Glucosamine 6-phosphate | cytosol | 5.4.2.10 | 868198.3.3925_3.peg | -
Stearoyl-glycerol-3-phosphate O-acyltransferase | Glycerol 3-phosphate + Stearoyl-CoA (n-C18:0CoA) → 1-octadecanoyl-sn-glycerol 3-phosphate + CoA | cytosol | - | (WP_001272796.1 or BC76_RS01965) or (BC76_RS07315 and BC76_RS18090) | -
Tetradecanoyl-CoA(myristoyl)-glycerol-3-phosphate O-acyltransferase | Glycerol 3-phosphate + Tetradecanoyl-CoA (n-C14:0CoA) ⇌ 1-tetradecanoyl-sn-glycerol 3-phosphate + CoA | cytosol | - | (WP_001272796.1 or BC76_RS01965) or (BC76_RS07315 and BC76_RS18090) | -
dTDP-4-amino-4,6-dideoxy-D-glucose transaminase | dTDP-4-dehydro-6-deoxy-alpha-D-glucose(2-) + L-glutamate → 2-Oxoglutarate + dTDP-4-amino-4,6-dideoxy-D-galactose | cytosol | 2.6.1.59 | BC76_RS03500 | -
dTDP-4-amino-4,6-dideoxy-D-glucose acetyltransferase | Acetyl-CoA + dTDP-4-amino-4,6-dideoxy-D-galactose → CoA + dTDP-4-acetamido-4,6-dideoxy-D-galactose + H+ | cytosol | 2.3.1.210 | BC76_RS03505 | -
DTDP-4-Dehydrorhamnose 3, 5-Epimerase | dTDP-4-dehydro-6-deoxy-alpha-D-glucose(2-) → dTDP-4-dehydro-6-deoxy-L-mannose(2-) | cytosol | 5.1.3.13 | - | -
myristoyl-lipoteichoic acid synthesis (n=24), linked, N-acetylglucosamine substituted | Myristoyllipoteichoic acid (n=24), linked, unsubstituted + 24 UDP-N-acetyl-alpha-D-glucosamine(2-) ⇌ 24 H+ + Myristoyllipoteichoic acid (n=24), linked, N-acetyl-D-glucosamine + 24 UDP | cytosol | 2.7.8.- | BC76_RS03535 | -
palmitoyl-lipoteichoic acid synthesis (n=24), linked, N-acetylglucosamine substituted | Palmitoyllipoteichoic acid (n=24), linked, unsubstituted + 24 UDP-N-acetyl-alpha-D-glucosamine(2-) ⇌ 24 H+ + Palmitoyllipoteichoic acid (n=24), linked, N-acetyl-D-glucosamine + 24 UDP | cytosol | 2.7.8.- | BC76_RS03535 | -
stearoyl-lipoteichoic acid synthesis (n=24), linked, N-acetylglucosamine substituted | Stearoyllipoteichoic acid (n=24), linked, unsubstituted + 24 UDP-N-acetyl-alpha-D-glucosamine(2-) ⇌ 24 H+ + Stearoyllipoteichoic acid (n=24), linked, N-acetyl-D-glucosamine + 24 UDP | cytosol | 2.7.8.- | BC76_RS03535 | -
anteisopentadecanoyl-lipoteichoic acid synthesis (n=24), linked, N-acetylglucosamine substituted | Anteisopentadecanoyllipoteichoic acid (n=24), linked, unsubstituted + 24 UDP-N-acetyl-alpha-D-glucosamine(2-) ⇌ Anteisopentadecanoyllipoteichoic acid (n=24), linked, N-acetyl-D-glucosamine + 24 H+ + 24 UDP | cytosol | 2.7.8.- | BC76_RS03535 | -
anteisoheptadecanoyl-lipoteichoic acid synthesis (n=24), linked, N-acetylglucosamine substituted | Anteisoheptadecanoyllipoteichoic acid (n=24), linked, unsubstituted + 24 UDP-N-acetyl-alpha-D-glucosamine(2-) ⇌ Anteisoheptadecanoyllipoteichoic acid (n=24), linked, N-acetyl-D-glucosamine + 24 H+ + 24 UDP | cytosol | 2.7.8.- | BC76_RS03535 | -
isotetradecanoyl-lipoteichoic acid synthesis (n=24), linked, N-acetylglucosamine substituted | Isotetradecanoyllipoteichoic acid (n=24), linked, unsubstituted + 24 UDP-N-acetyl-alpha-D-glucosamine(2-) ⇌ 24 H+ + Isotetradecanoyllipoteichoic acid (n=24), linked, N-acetyl-D-glucosamine + 24 UDP | cytosol | 2.7.8.- | BC76_RS03535 | -
isopentadecanoyl-lipoteichoic acid synthesis (n=24), linked, N-acetylglucosamine substituted | Isopentadecanoyllipoteichoic acid (n=24), linked, unsubstituted + 24 UDP-N-acetyl-alpha-D-glucosamine(2-) ⇌ 24 H+ + Isopentadecanoyllipoteichoic acid (n=24), linked, N-acetyl-D-glucosamine + 24 UDP | cytosol | 2.7.8.- | BC76_RS03535 | -
isohexadecanoyl-lipoteichoic acid synthesis (n=24), linked, N-acetylglucosamine substituted | Isohexadecanoyllipoteichoic acid (n=24), linked, unsubstituted + 24 UDP-N-acetyl-alpha-D-glucosamine(2-) ⇌ 24 H+ + Isohexadecanoyllipoteichoic acid (n=24), linked, N-acetyl-D-glucosamine + 24 UDP | cytosol | 2.7.8.- | BC76_RS03535 | -
isoheptadecanoyl-lipoteichoic acid synthesis (n=24), linked, N-acetylglucosamine substituted | Isoheptadecanoyllipoteichoic acid (n=24), linked, unsubstituted + 24 UDP-N-acetyl-alpha-D-glucosamine(2-) ⇌ 24 H+ + Isoheptadecanoyllipoteichoic acid (n=24), linked, N-acetyl-D-glucosamine + 24 UDP | cytosol | 2.7.8.- | BC76_RS03535 | -
UDP-N-acetylenolpyruvoylglucosamine reductase | H+ + NADPH + UDP-N-acetyl-3-O-(1-carboxyvinyl)-D-glucosamine → NADP+ + UDP-N-acetylmuramate | cytosol | 1.1.1.158 | BC76_RS02350 or WP_001016695.1 | -
UDP-N-acetylmuramoyl-L-alanine synthetase | L-alanine + ATP + UDP-N-acetylmuramate → ADP + H+ + phosphate + UDP-N-acetylmuramoyl-L-alanine | cytosol | 6.3.2.8 | BC76_RS23410 or (WP_000044868.1 or WP_000919231.1) | -
UDP-N-acetylmuramoyl-L-alanyl-D-glutamate synthetase | ATP + D-Glutamate + UDP-N-acetylmuramoyl-L-alanine → ADP + H+ + phosphate + UDP-N-acetylmuramoyl-L-alanyl-D-glutamate | cytosol | 6.3.2.9 | BC76_RS23425 | -
UDP-N-acetylmuramoyl-L-alanyl-D-glutamate:L-lysine ligase | ATP + L-lysine + UDP-N-acetylmuramoyl-L-alanyl-D-glutamate ⇌ ADP + H+ + phosphate + UDP-N-acetylmuramoyl-L-alanyl-alpha-D-glutamyl-L-lysine | cytosol | - | BC76_RS08285 or WP_000192748.1 | -
UDP-N-acetylmuramoyl-L-alanyl-D-glutamyl-meso-2,6-diaminopimelate synthetase | meso-2,6-Diaminoheptanedioate + ATP + UDP-N-acetylmuramoyl-L-alanyl-D-glutamate → ADP + H+ + phosphate + UDP-N-acetylmuramoyl-L-alanyl-D-gamma-glutamyl-meso-2,6-diaminopimelate | cytosol | 6.3.2.13 | BC76_RS23440 | -
UDP-N-acetylmuramoyl-L-alanyl-D-glutamyl-meso-2,6-diaminopimeloyl-D-alanyl-D-alanine synthetase | D-Alanyl-D-alanine + ATP + UDP-N-acetylmuramoyl-L-alanyl-D-gamma-glutamyl-meso-2,6-diaminopimelate → ADP + H+ + phosphate + UDP-N-acetylmuramoyl-L-alanyl-D-glutamyl-meso-2,6-diaminopimeloyl-D-alanyl-D-alanine | cytosol | 6.3.2.15 | - | -
phospho-N-acetylmuramoyl-pentapeptide-transferase (meso-2,6-diaminopimelate) | Undecaprenyl phosphate + UDP-N-acetylmuramoyl-L-alanyl-D-glutamyl-meso-2,6-diaminopimeloyl-D-alanyl-D-alanine → Undecaprenyl-diphospho-N-acetylmuramoyl-L-alanyl-D-glutamyl-meso-2,6-diaminopimeloyl-D-alanyl-D-alanine + UMP | cytosol | 2.7.8.13 | WP_000964126.1 or BC76_RS23430 | -
UDP-N-acetylglucosamine-N-acetylmuramyl-(pentapeptide)pyrophosphoryl-undecaprenol N-acetylglucosamine transferase | UDP-N-acetyl-alpha-D-glucosamine(2-) + Undecaprenyl-diphospho-N-acetylmuramoyl-L-alanyl-D-glutamyl-meso-2,6-diaminopimeloyl-D-alanyl-D-alanine → H+ + Undecaprenyl-diphospho-N-acetylmuramoyl-(N-acetylglucosamine)-L-ala-D-glu-meso-2,6-diaminopimeloyl-D-ala-D-ala + UDP | cytosol | 2.4.1.227 | BC76_RS23415 or WP_000016559.1 | -
glutamine synthetase (uaagmda) | ATP + Ammonium + Undecaprenyl-diphospho-N-acetylmuramoyl-(N-acetylglucosamine)-L-ala-D-glu-meso-2,6-diaminopimeloyl-D-ala-D-ala → ADP + H+ + phosphate + Undecaprenyl-diphospho-N-acetylmuramoyl-(N-acetylglucosamine)-L-alanyl-D-glutaminyl-meso-2,6-diaminopimeloyl-D-alanyl-D-alanine | cytosol | 6.3.1.2 | BC76_RS03110 | -
Peptidoglycan subunit synthesis | Peptidoglycan polymer (n-1 subunits) + H+ + Undecaprenyl-diphospho-N-acetylmuramoyl-(N-acetylglucosamine)-L-ala-D-glu-meso-2,6-diaminopimeloyl-D-ala-D-ala → Peptidoglycan polymer (n subunits) + CO2 + Undecaprenyl diphosphate | cytosol | - | BC76_RS23135 or BC76_RS05480 | -
undecaprenyl-diphosphatase | H2O + Undecaprenyl diphosphate → H+ + phosphate + Undecaprenyl phosphate | cytosol | 3.6.1.27 | BC76_RS07325 or WP_000892317.1 or WP_001437816.1 | -
UDP-N-acetylglucosamine:undecaprenylphosphate N-acetylglucosamine -1-phosphate transferase | UDP-N-acetyl-alpha-D-glucosamine(2-) + Undecaprenyl phosphate → UMP + Undecaprenyl diphospho N-acetyl-glucosamine | cytosol | 2.7.8.33 | BC76_RS03535 | -
phospho-N-acetylmuramoyl-pentapeptide-transferase (gamma-glutamate) | UDP-N-acetylmuramoyl-L-alanyl-gamma-D-glutamyl-L-lysyl-D-alanyl-D-alanine + Undecaprenyl phosphate → Undecaprenyl-diphospho-N-acetylmuramoyl-L-alanyl-gamma-D-glutamyl-L-lysyl-D-alanyl-D-alanine + UMP | cytosol | 2.7.8.13 | WP_000964126.1 or BC76_RS23430 | -
UDP-N-acetylglucosamine-N-acetylmuramyl-(pentapeptide)pyrophosphoryl-undecaprenol N-acetylglucosamine transferase | Undecaprenyl-diphospho-N-acetylmuramoyl-L-alanyl-gamma-D-glutamyl-L-lysyl-D-alanyl-D-alanine + UDP-N-acetyl-alpha-D-glucosamine(2-) → H+ + Undecaprenyl-diphospho-N-acetylmuramoyl-(N-acetylglucosamine)-L-alanyl-gamma-D-glutamyl-L-lysyl-D-alanyl-D-alanine + UDP | cytosol | 2.4.1.227 | WP_000016559.1 or BC76_RS23415 | -
glutamine synthetase (uaaGgla) | ATP + Ammonium + Undecaprenyl-diphospho-N-acetylmuramoyl-(N-acetylglucosamine)-L-alanyl-gamma-D-glutamyl-L-lysyl-D-alanyl-D-alanine → ADP + H+ + phosphate + Undecaprenyl-diphospho-N-acetylmuramoyl-(N-acetylglucosamine)-L-alanyl-D-isoglutaminyl-L-lysyl-D-alanyl-D-alanine | cytosol | 6.3.1.2 | BC76_RS03110 | -
Undecaprenyl diphosphate synthase | Farnesyl diphosphate + 8 Isopentenyl diphosphate → 8 Diphosphate + Undecaprenyl diphosphate | cytosol | 2.5.1.31 | BC76_RS23025 | -
URFGTT | 2-Octaprenyl-6-methoxy-1,4-benzoquinone + S-Adenosyl-L-methionine → 2-Octaprenyl-3-methyl-6-methoxy-1,4-benzoquinone + S-Adenosyl-L-homocysteine + H+ | cytosol | 2.1.1.- | 868198.3.4598_13.peg | -